Cardiolipin Biosynthesis CL(i-14:0/i-19:0/i-20:0/22:0) (SMP0525951)

Organism: Mus musculus
Category: Metabolite Pathway / Metabolic

Summary
Cardiolipin (CL) is an important component of the inner mitochondrial membrane where it constitutes about 20% of the total lipid composition. It is essential for the optimal function of numerous enzymes that are involved in mitochondrial energy metabolism (Wikipedia). Cardiolipin biosynthesis occurs mainly in the mitochondria, but there also exists an alternative synthesis route for CDP-diacylglycerol that takes place in the endoplasmic reticulum. This second route may supplement this pathway. All membrane-localized enzymes are coloured dark green in the image. First, dihydroxyacetone phosphate (or glycerone phosphate) from glycolysis is used by the cytosolic enzyme glycerol-3-phosphate dehydrogenase [NAD(+)] to synthesize sn-glycerol 3-phosphate. Second, the mitochondrial outer membrane enzyme glycerol-3-phosphate acyltransferase esterifies an acyl-group to the sn-1 position of sn-glycerol 3-phosphate to form 1-acyl-sn-glycerol 3-phosphate (lysophosphatidic acid or LPA). Third, the enzyme 1-acyl-sn-glycerol-3-phosphate acyltransferase converts LPA into phosphatidic acid (PA or 1,2-diacyl-sn-glycerol 3-phosphate) by esterifying an acyl-group to the sn-2 position of the glycerol backbone. PA is then transferred to the inner mitochondrial membrane to continue cardiolipin synthesis. Fourth, magnesium-dependent phosphatidate cytidylyltransferase catalyzes the conversion of PA into CDP-diacylglycerol. Fifth, CDP-diacylglycerol--glycerol-3-phosphate 3-phosphatidyltransferase synthesizes phosphatidylglycerophosphate (PGP). Sixth, phosphatidylglycerophosphatase and protein-tyrosine phosphatase dephosphorylates PGP to form phosphatidylglycerol (PG). Last, cardiolipin synthase catalyzes the synthesis of cardiolipin by transferring a phosphatidyl group from a second CDP-diacylglycerol to PG. It requires a divalent metal cation cofactor.

References
PMID 3027100, PMID 3755721, PMID 3015943, PMID 1721057, PMID 16682971, PMID 16141072